A KEGG organism pathway
Organism: Neobacillus oceani (Prokaryotes > Bacteria > Bacilli > Neobacillus)
Derived from the reference map by orthology, which does not show that the pathway is active here.
Only part of this genome's gene assignments is listed here. (part 1 of 4)

[Reaction sequence 1 (genes listed for only part of it)]
(1) Acetyl-[acyl-carrier protein] + Malonyl-[acyl-carrier protein] <=> Acetoacetyl-[acp]. Acetyl-[acyl-carrier protein] + Malonyl-[acyl-carrier protein] <=> Acetoacetyl-[acp] + CO2 + Acyl-carrier protein (R04355, EC 2.3.1.179). Catalysed by 3-oxoacyl-[acyl-carrier-protein] synthase II: fabF (V1499_05370).
(2) Acetoacetyl-[acp] <=> (3R)-3-Hydroxybutanoyl-[acyl-carrier protein]. Reaction R04533.
(3) (3R)-3-Hydroxybutanoyl-[acyl-carrier protein] <=> But-2-enoyl-[acyl-carrier protein]. Reaction R04428.
(4) But-2-enoyl-[acyl-carrier protein] <=> Butyryl-[acp]. Butyryl-[acp] + NAD+ <=> But-2-enoyl-[acyl-carrier protein] + NADH + H+ (R04429, EC 1.3.1.9). Catalysed by enoyl-[acyl-carrier protein] reductase I: fabI (V1499_05530). Alternatively: Butyryl-[acp] + NADP+ <=> But-2-enoyl-[acyl-carrier protein] + NADPH + H+ (R04430, EC 1.3.1.10, 1.3.1.104). Catalysed by enoyl-[acyl-carrier protein] reductase I: fabI; enoyl-[acyl-carrier protein] reductase III: fabL (V1499_03715).
(5) Butyryl-[acp] + Malonyl-[acyl-carrier protein] <=> 3-Oxohexanoyl-[acp]. Butyryl-[acp] + Malonyl-[acyl-carrier protein] <=> 3-Oxohexanoyl-[acp] + CO2 + Acyl-carrier protein (R04952, EC 2.3.1.179). Catalysed by 3-oxoacyl-[acyl-carrier-protein] synthase II: fabF.
(6) 3-Oxohexanoyl-[acp] <=> (3R)-3-Hydroxyhexanoyl-[acyl-carrier protein]. Reaction R04953.
(7) (3R)-3-Hydroxyhexanoyl-[acyl-carrier protein] <=> trans-Hex-2-enoyl-[acp]. Reaction R04954.
(8) trans-Hex-2-enoyl-[acp] <=> Hexanoyl-[acp]. Hexanoyl-[acp] + NAD+ <=> trans-Hex-2-enoyl-[acp] + NADH + H+ (R04955, EC 1.3.1.9). Catalysed by enoyl-[acyl-carrier protein] reductase I: fabI. Alternatively: Hexanoyl-[acp] + NADP+ <=> trans-Hex-2-enoyl-[acp] + NADPH + H+ (R04956, EC 1.3.1.10, 1.3.1.104). Catalysed by enoyl-[acyl-carrier protein] reductase I: fabI; enoyl-[acyl-carrier protein] reductase III: fabL.
(9) Hexanoyl-[acp] + Malonyl-[acyl-carrier protein] <=> 3-Oxooctanoyl-[acp]. Hexanoyl-[acp] + Malonyl-[acyl-carrier protein] <=> 3-Oxooctanoyl-[acp] + CO2 + Acyl-carrier protein (R04957, EC 2.3.1.179). Catalysed by 3-oxoacyl-[acyl-carrier-protein] synthase II: fabF.
(10) 3-Oxooctanoyl-[acp] <=> (3R)-3-Hydroxyoctanoyl-[acyl-carrier protein]. Reaction R04536.
(11) (3R)-3-Hydroxyoctanoyl-[acyl-carrier protein] <=> trans-Oct-2-enoyl-[acp]. Reaction R04537.
(12) trans-Oct-2-enoyl-[acp] <=> Octanoyl-[acp]. Octanoyl-[acp] + NAD+ <=> trans-Oct-2-enoyl-[acp] + NADH + H+ (R04958, EC 1.3.1.9). Catalysed by enoyl-[acyl-carrier protein] reductase I: fabI. Alternatively: Octanoyl-[acp] + NADP+ <=> trans-Oct-2-enoyl-[acp] + NADPH + H+ (R04959, EC 1.3.1.10, 1.3.1.104). Catalysed by enoyl-[acyl-carrier protein] reductase I: fabI; enoyl-[acyl-carrier protein] reductase III: fabL.
(13) Octanoyl-[acp] + Malonyl-[acyl-carrier protein] <=> 3-Oxodecanoyl-[acp]. Octanoyl-[acp] + Malonyl-[acyl-carrier protein] <=> 3-Oxodecanoyl-[acp] + CO2 + Acyl-carrier protein (R04960, EC 2.3.1.179). Catalysed by 3-oxoacyl-[acyl-carrier-protein] synthase II: fabF.
(14) 3-Oxodecanoyl-[acp] <=> (3R)-3-Hydroxydecanoyl-[acyl-carrier protein]. Reaction R04534.
(15) (3R)-3-Hydroxydecanoyl-[acyl-carrier protein] <=> trans-Dec-2-enoyl-[acp]. Reaction R04535.
(16) trans-Dec-2-enoyl-[acp] <=> Decanoyl-[acp]. Decanoyl-[acp] + NAD+ <=> trans-Dec-2-enoyl-[acp] + NADH + H+ (R04961, EC 1.3.1.9). Catalysed by enoyl-[acyl-carrier protein] reductase I: fabI. Alternatively: Decanoyl-[acp] + NADP+ <=> trans-Dec-2-enoyl-[acp] + NADPH + H+ (R04962, EC 1.3.1.10, 1.3.1.104). Catalysed by enoyl-[acyl-carrier protein] reductase I: fabI; enoyl-[acyl-carrier protein] reductase III: fabL.
(17) Decanoyl-[acp] + Malonyl-[acyl-carrier protein] <=> 3-Oxododecanoyl-[acp]. Decanoyl-[acp] + Malonyl-[acyl-carrier protein] <=> 3-Oxododecanoyl-[acp] + CO2 + Acyl-carrier protein (R04963, EC 2.3.1.179). Catalysed by 3-oxoacyl-[acyl-carrier-protein] synthase II: fabF.
(18) 3-Oxododecanoyl-[acp] <=> (3R)-3-Hydroxydodecanoyl-[acyl-carrier protein]. Reaction R04964.
(19) (3R)-3-Hydroxydodecanoyl-[acyl-carrier protein] <=> trans-Dodec-2-enoyl-[acp]. Reaction R04965.
(20) trans-Dodec-2-enoyl-[acp] <=> Dodecanoyl-[acyl-carrier protein]. Dodecanoyl-[acyl-carrier protein] + NAD+ <=> trans-Dodec-2-enoyl-[acp] + NADH + H+ (R04724, EC 1.3.1.9). Catalysed by enoyl-[acyl-carrier protein] reductase I: fabI. Alternatively: Dodecanoyl-[acyl-carrier protein] + NADP+ <=> trans-Dodec-2-enoyl-[acp] + NADPH + H+ (R04725, EC 1.3.1.10, 1.3.1.104). Catalysed by enoyl-[acyl-carrier protein] reductase I: fabI; enoyl-[acyl-carrier protein] reductase III: fabL.
(21) Dodecanoyl-[acyl-carrier protein] + Malonyl-[acyl-carrier protein] <=> 3-Oxotetradecanoyl-[acp]. Dodecanoyl-[acyl-carrier protein] + Malonyl-[acyl-carrier protein] <=> 3-Oxotetradecanoyl-[acp] + CO2 + Acyl-carrier protein (R04726, EC 2.3.1.179). Catalysed by 3-oxoacyl-[acyl-carrier-protein] synthase II: fabF.
(22) 3-Oxotetradecanoyl-[acp] <=> (3R)-3-Hydroxytetradecanoyl-[acyl-carrier protein]. Reaction R04566.
(23) (3R)-3-Hydroxytetradecanoyl-[acyl-carrier protein] <=> trans-Tetradec-2-enoyl-[acp]. Reaction R04568.
(24) trans-Tetradec-2-enoyl-[acp] <=> Tetradecanoyl-[acp]. Tetradecanoyl-[acp] + NAD+ <=> trans-Tetradec-2-enoyl-[acp] + NADH + H+ (R04966, EC 1.3.1.9). Catalysed by enoyl-[acyl-carrier protein] reductase I: fabI. Alternatively: Tetradecanoyl-[acp] + NADP+ <=> trans-Tetradec-2-enoyl-[acp] + NADPH + H+ (R04967, EC 1.3.1.10, 1.3.1.104). Catalysed by enoyl-[acyl-carrier protein] reductase I: fabI; enoyl-[acyl-carrier protein] reductase III: fabL.
(25) Tetradecanoyl-[acp] + Malonyl-[acyl-carrier protein] <=> 3-Oxohexadecanoyl-[acp]. Tetradecanoyl-[acp] + Malonyl-[acyl-carrier protein] <=> 3-Oxohexadecanoyl-[acp] + CO2 + Acyl-carrier protein (R04968, EC 2.3.1.179). Catalysed by 3-oxoacyl-[acyl-carrier-protein] synthase II: fabF.
(26) 3-Oxohexadecanoyl-[acp] <=> (3R)-3-Hydroxypalmitoyl-[acyl-carrier protein]. Reaction R04543.
(27) (3R)-3-Hydroxypalmitoyl-[acyl-carrier protein] <=> trans-Hexadec-2-enoyl-[acp]. Reaction R04544.
(28) trans-Hexadec-2-enoyl-[acp] <=> Hexadecanoyl-[acp]. Hexadecanoyl-[acp] + NAD+ <=> trans-Hexadec-2-enoyl-[acp] + NADH + H+ (R04969, EC 1.3.1.9). Catalysed by enoyl-[acyl-carrier protein] reductase I: fabI. Alternatively: Hexadecanoyl-[acp] + NADP+ <=> trans-Hexadec-2-enoyl-[acp] + NADPH + H+ (R04970, EC 1.3.1.10, 1.3.1.104). Catalysed by enoyl-[acyl-carrier protein] reductase I: fabI; enoyl-[acyl-carrier protein] reductase III: fabL.

[Reaction sequence 2]
(1) Pyruvate <=> (S)-2-Acetolactate. (S)-2-Acetolactate + CO2 <=> 2 Pyruvate (R00226, EC 2.2.1.6). Catalysed by acetolactate synthase I/II/III large subunit: V1499_10625; acetolactate synthase I/III small subunit: ilvN (V1499_03330).
(2) (S)-2-Acetolactate <=> 3-Hydroxy-3-methyl-2-oxobutanoic acid (R05071, EC 1.1.1.86). Catalysed by ketol-acid reductoisomerase: ilvC (V1499_03325).
(3) 3-Hydroxy-3-methyl-2-oxobutanoic acid => (R)-2,3-Dihydroxy-3-methylbutanoate. (R)-2,3-Dihydroxy-3-methylbutanoate + NADP+ <=> 3-Hydroxy-3-methyl-2-oxobutanoic acid + NADPH + H+ (R04440, EC 1.1.1.86). Catalysed by ketol-acid reductoisomerase: ilvC.
  Alternative to steps 2-3: (S)-2-Acetolactate => (R)-2,3-Dihydroxy-3-methylbutanoate. (R)-2,3-Dihydroxy-3-methylbutanoate + NADP+ <=> (S)-2-Acetolactate + NADPH + H+ (R04439, EC 1.1.1.86). Catalysed by ketol-acid reductoisomerase: ilvC.
(4) (R)-2,3-Dihydroxy-3-methylbutanoate <=> 3-Methyl-2-oxobutanoic acid. (R)-2,3-Dihydroxy-3-methylbutanoate <=> 3-Methyl-2-oxobutanoic acid + H2O (R04441, EC 4.2.1.9). Catalysed by dihydroxy-acid dehydratase: ilvD (V1499_03340).
(5) 3-Methyl-2-oxobutanoic acid <=> L-Valine. L-Valine + 2-Oxoglutarate <=> 3-Methyl-2-oxobutanoic acid + L-Glutamate (R01214, EC 2.6.1.42). Catalysed by branched-chain amino acid aminotransferase: ilvE (V1499_03345).
(6) New starting compound: 2-Oxobutanoate <=> (S)-2-Aceto-2-hydroxybutanoate. Pyruvate + 2-Oxobutanoate <=> (S)-2-Aceto-2-hydroxybutanoate + CO2 (R08648, EC 2.2.1.6). Catalysed by acetolactate synthase I/II/III large subunit: V1499_10625; acetolactate synthase I/III small subunit: ilvN.
(7) (S)-2-Aceto-2-hydroxybutanoate <=> (R)-3-Hydroxy-3-methyl-2-oxopentanoate (R05069, EC 1.1.1.86). Catalysed by ketol-acid reductoisomerase: ilvC.
(8) (R)-3-Hydroxy-3-methyl-2-oxopentanoate => (R)-2,3-Dihydroxy-3-methylpentanoate. (R)-2,3-Dihydroxy-3-methylpentanoate + NADP+ <=> (R)-3-Hydroxy-3-methyl-2-oxopentanoate + NADPH + H+ (R05068, EC 1.1.1.86). Catalysed by ketol-acid reductoisomerase: ilvC.
(9) (R)-2,3-Dihydroxy-3-methylpentanoate <=> (S)-3-Methyl-2-oxopentanoic acid. (R)-2,3-Dihydroxy-3-methylpentanoate <=> (S)-3-Methyl-2-oxopentanoic acid + H2O (R05070, EC 4.2.1.9). Catalysed by dihydroxy-acid dehydratase: ilvD.
(10) (S)-3-Methyl-2-oxopentanoic acid <=> L-Isoleucine. L-Isoleucine + 2-Oxoglutarate <=> (S)-3-Methyl-2-oxopentanoic acid + L-Glutamate (R02199, EC 2.6.1.42). Catalysed by branched-chain amino acid aminotransferase: ilvE.

[Reaction sequence 3 (genes listed for only part of it)]
(1) 5-Phospho-alpha-D-ribose 1-diphosphate + L-Glutamine <=> 5-Phosphoribosylamine. 5-Phosphoribosylamine + Diphosphate + L-Glutamate <=> L-Glutamine + 5-Phospho-alpha-D-ribose 1-diphosphate + H2O (R01072, EC 2.4.2.14). Catalysed by amidophosphoribosyltransferase: purF (V1499_00095).
(2) 5-Phosphoribosylamine <=> 5'-Phosphoribosylglycinamide. ATP + 5-Phosphoribosylamine + Glycine <=> ADP + Orthophosphate + 5'-Phosphoribosylglycinamide (R04144, EC 6.3.4.13). Catalysed by phosphoribosylamine---glycine ligase: purD (V1499_00115).
(3) 5'-Phosphoribosylglycinamide <=> 5'-Phosphoribosyl-N-formylglycinamide. 10-Formyltetrahydrofolate + 5'-Phosphoribosylglycinamide <=> Tetrahydrofolate + 5'-Phosphoribosyl-N-formylglycinamide (R04325, EC 2.1.2.2). Catalysed by phosphoribosylglycinamide formyltransferase 1: purN (V1499_00105).
(4) 5'-Phosphoribosyl-N-formylglycinamide <=> 2-(Formamido)-N1-(5'-phosphoribosyl)acetamidine. ATP + 5'-Phosphoribosyl-N-formylglycinamide + L-Glutamine + H2O <=> ADP + Orthophosphate + 2-(Formamido)-N1-(5'-phosphoribosyl)acetamidine + L-Glutamate (R04463, EC 6.3.5.3). Catalysed by phosphoribosylformylglycinamidine synthase subunit PurS: purS (V1499_00080); phosphoribosylformylglycinamidine synthase subunit PurQ / glutaminase: purQ (V1499_00085); phosphoribosylformylglycinamidine synthase subunit PurL: purL (V1499_00090).
(5) 2-(Formamido)-N1-(5'-phosphoribosyl)acetamidine <=> Aminoimidazole ribotide. ATP + 2-(Formamido)-N1-(5'-phosphoribosyl)acetamidine <=> ADP + Orthophosphate + Aminoimidazole ribotide (R04208, EC 6.3.3.1). Catalysed by phosphoribosylformylglycinamidine cyclo-ligase: purM (V1499_00100).
(6) Aminoimidazole ribotide <=> 5-Carboxyamino-1-(5-phospho-D-ribosyl)imidazole. ATP + Aminoimidazole ribotide + HCO3- <=> ADP + Orthophosphate + 5-Carboxyamino-1-(5-phospho-D-ribosyl)imidazole (R07404, EC 6.3.4.18). Catalysed by 5-(carboxyamino)imidazole ribonucleotide synthase: purK (V1499_00070).
(7) 5-Carboxyamino-1-(5-phospho-D-ribosyl)imidazole <=> 1-(5-Phospho-D-ribosyl)-5-amino-4-imidazolecarboxylate. Reaction R07405.
(8) 1-(5-Phospho-D-ribosyl)-5-amino-4-imidazolecarboxylate <=> 1-(5'-Phosphoribosyl)-5-amino-4-(N-succinocarboxamide)-imidazole. ATP + 1-(5-Phospho-D-ribosyl)-5-amino-4-imidazolecarboxylate + L-Aspartate <=> ADP + Orthophosphate + 1-(5'-Phosphoribosyl)-5-amino-4-(N-succinocarboxamide)-imidazole (R04591, EC 6.3.2.6). Catalysed by phosphoribosylaminoimidazole-succinocarboxamide synthase: purC (V1499_00075).
(9) 1-(5'-Phosphoribosyl)-5-amino-4-(N-succinocarboxamide)-imidazole <=> 1-(5'-Phosphoribosyl)-5-amino-4-imidazolecarboxamide. 1-(5'-Phosphoribosyl)-5-amino-4-(N-succinocarboxamide)-imidazole <=> Fumarate + 1-(5'-Phosphoribosyl)-5-amino-4-imidazolecarboxamide (R04559, EC 4.3.2.2). Catalysed by adenylosuccinate lyase: purB (V1499_01660).
(10) 1-(5'-Phosphoribosyl)-5-amino-4-imidazolecarboxamide <=> 1-(5'-Phosphoribosyl)-5-formamido-4-imidazolecarboxamide. 10-Formyltetrahydrofolate + 1-(5'-Phosphoribosyl)-5-amino-4-imidazolecarboxamide <=> Tetrahydrofolate + 1-(5'-Phosphoribosyl)-5-formamido-4-imidazolecarboxamide (R04560, EC 2.1.2.3). Catalysed by phosphoribosylaminoimidazolecarboxamide formyltransferase / IMP cyclohydrolase: purH (V1499_00110).
(11) 1-(5'-Phosphoribosyl)-5-formamido-4-imidazolecarboxamide <=> IMP. IMP + H2O <=> 1-(5'-Phosphoribosyl)-5-formamido-4-imidazolecarboxamide (R01127, EC 3.5.4.10). Catalysed by phosphoribosylaminoimidazolecarboxamide formyltransferase / IMP cyclohydrolase: purH.

[Reaction sequence 4 (genes listed for only part of it)]
(1) alpha-D-Glucose <=> alpha-D-Glucose 6-phosphate. ATP + alpha-D-Glucose <=> ADP + alpha-D-Glucose 6-phosphate (R01786, EC 2.7.1.2). Catalysed by glucokinase: V1499_14795, V1499_18560.
(2) alpha-D-Glucose 6-phosphate <=> D-Fructose 6-phosphate. Reaction R13199.
(3) D-Fructose 6-phosphate <=> D-Fructose 1,6-bisphosphate. ATP + D-Fructose 6-phosphate <=> ADP + D-Fructose 1,6-bisphosphate (R00756, EC 2.7.1.11). Catalysed by 6-phosphofructokinase 1: pfkA (V1499_16150).
(4) D-Fructose 1,6-bisphosphate <=> Glycerone phosphate + D-Glyceraldehyde 3-phosphate. Reaction R01068.
(5) Glycerone phosphate <=> D-Glyceraldehyde 3-phosphate. D-Glyceraldehyde 3-phosphate <=> Glycerone phosphate (R01015, EC 5.3.1.1). Catalysed by triosephosphate isomerase (TIM): tpiA (V1499_20605).
(6) D-Glyceraldehyde 3-phosphate <=> 3-Phospho-D-glyceroyl phosphate. D-Glyceraldehyde 3-phosphate + Orthophosphate + NAD+ <=> 3-Phospho-D-glyceroyl phosphate + NADH + H+ (R01061, EC 1.2.1.12, 1.2.1.59). Catalysed by glyceraldehyde 3-phosphate dehydrogenase (phosphorylating): gap (V1499_20615); glyceraldehyde-3-phosphate dehydrogenase (NAD(P)+) (phosphorylating): V1499_16085. Alternatively: D-Glyceraldehyde 3-phosphate + Orthophosphate + NADP+ <=> 3-Phospho-D-glyceroyl phosphate + NADPH + H+ (R01063, EC 1.2.1.59). Catalysed by glyceraldehyde-3-phosphate dehydrogenase (NAD(P)+) (phosphorylating): V1499_16085.
(7) 3-Phospho-D-glyceroyl phosphate <=> 3-Phospho-D-glycerate. Reaction R01512.
(8) 3-Phospho-D-glycerate <=> 2-Phospho-D-glycerate. 2-Phospho-D-glycerate <=> 3-Phospho-D-glycerate (R01518, EC 5.4.2.11, 5.4.2.12). Catalysed by 2,3-bisphosphoglycerate-dependent phosphoglycerate mutase: V1499_17145; 2,3-bisphosphoglycerate-independent phosphoglycerate mutase: gpmI (V1499_20600).
(9) 2-Phospho-D-glycerate <=> Phosphoenolpyruvate. 2-Phospho-D-glycerate <=> Phosphoenolpyruvate + H2O (R00658, EC 4.2.1.11). Catalysed by enolase 1/2/3: eno (V1499_20595).
(10) Phosphoenolpyruvate <=> Pyruvate. ATP + Pyruvate <=> ADP + Phosphoenolpyruvate (R00200, EC 2.7.1.40). Catalysed by pyruvate kinase: pyk (V1499_16145).

[Reaction sequence 5]
(1) GTP <=> Formamidopyrimidine nucleoside triphosphate. GTP + H2O <=> Formamidopyrimidine nucleoside triphosphate (R00428, EC 3.5.4.16). Catalysed by GTP cyclohydrolase IA: folE (V1499_13815).
(2) Formamidopyrimidine nucleoside triphosphate <=> 2,5-Diaminopyrimidine nucleoside triphosphate. Formamidopyrimidine nucleoside triphosphate + H2O <=> 2,5-Diaminopyrimidine nucleoside triphosphate + Formate (R05046, EC 3.5.4.16). Catalysed by GTP cyclohydrolase IA: folE.
(3) 2,5-Diaminopyrimidine nucleoside triphosphate <=> 2,5-Diamino-6-(5'-triphosphoryl-3',4'-trihydroxy-2'-oxopentyl)-amino-4-oxopyrimidine (R05048, EC 3.5.4.16). Catalysed by GTP cyclohydrolase IA: folE.
(4) 2,5-Diamino-6-(5'-triphosphoryl-3',4'-trihydroxy-2'-oxopentyl)-amino-4-oxopyrimidine <=> 7,8-Dihydroneopterin 3'-triphosphate. 7,8-Dihydroneopterin 3'-triphosphate + H2O <=> 2,5-Diamino-6-(5'-triphosphoryl-3',4'-trihydroxy-2'-oxopentyl)-amino-4-oxopyrimidine (R04639, EC 3.5.4.16). Catalysed by GTP cyclohydrolase IA: folE.
(5) 7,8-Dihydroneopterin 3'-triphosphate <=> 6-Carboxy-5,6,7,8-tetrahydropterin. 7,8-Dihydroneopterin 3'-triphosphate + H2O <=> 6-Carboxy-5,6,7,8-tetrahydropterin + Acetaldehyde + Triphosphate (R09959, EC 4.1.2.50). Catalysed by 6-pyruvoyltetrahydropterin/6-carboxytetrahydropterin synthase: queD (V1499_11225).
(6) 6-Carboxy-5,6,7,8-tetrahydropterin <=> 7-Carboxy-7-carbaguanine. 6-Carboxy-5,6,7,8-tetrahydropterin <=> 7-Carboxy-7-carbaguanine + Ammonia (R10002, EC 4.3.99.3). Catalysed by 7-carboxy-7-deazaguanine synthase: queE (V1499_11230).
(7) 7-Carboxy-7-carbaguanine <=> 7-Cyano-7-carbaguanine. 2 ATP + Ammonia + 7-Carboxy-7-carbaguanine <=> 2 AMP + 2 Diphosphate + 7-Cyano-7-carbaguanine (R09978, EC 6.3.4.20). Catalysed by 7-cyano-7-deazaguanine synthase: queC (V1499_11220).
(8) 7-Cyano-7-carbaguanine <=> 7-Aminomethyl-7-carbaguanine. 7-Aminomethyl-7-carbaguanine + 2 NADP+ <=> 7-Cyano-7-carbaguanine + 2 NADPH + 2 H+ (R07605, EC 1.7.1.13). Catalysed by 7-cyano-7-deazaguanine reductase: queF (V1499_22250).

[Reaction sequence 6 (genes listed for only part of it)]
(1) L-Methionine <=> S-Adenosyl-L-methionine. Orthophosphate + Diphosphate + S-Adenosyl-L-methionine <=> ATP + L-Methionine + H2O (R00177, EC 2.5.1.6). Catalysed by S-adenosylmethionine synthetase: metK (V1499_16635).
(2) S-Adenosyl-L-methionine <=> S-Adenosylmethioninamine. S-Adenosyl-L-methionine + H+ <=> S-Adenosylmethioninamine + CO2 (R00178, EC 4.1.1.50). Catalysed by S-adenosylmethionine decarboxylase: speD (V1499_16075), speD (V1499_20790).
(3) S-Adenosylmethioninamine <=> 5'-Methylthioadenosine. S-Adenosylmethioninamine + Putrescine <=> 5'-Methylthioadenosine + Spermidine (R01920, EC 2.5.1.16). Catalysed by spermidine synthase: speE (V1499_21855).
(4) 5'-Methylthioadenosine <=> 5-Methylthio-D-ribose. 5'-Methylthioadenosine + H2O <=> Adenine + 5-Methylthio-D-ribose (R01401, EC 3.2.2.9). Catalysed by adenosylhomocysteine nucleosidase: mtnN (V1499_15315).
(5) 5-Methylthio-D-ribose <=> S-Methyl-5-thio-D-ribose 1-phosphate. ATP + 5-Methylthio-D-ribose <=> ADP + S-Methyl-5-thio-D-ribose 1-phosphate (R04143, EC 2.7.1.100). Catalysed by 5-methylthioribose kinase: mtnK (V1499_02535).
(6) S-Methyl-5-thio-D-ribose 1-phosphate <=> S-Methyl-5-thio-D-ribulose 1-phosphate (R04420, EC 5.3.1.23). Catalysed by methylthioribose-1-phosphate isomerase: mtnA (V1499_10645).
(7) S-Methyl-5-thio-D-ribulose 1-phosphate <=> 2,3-Diketo-5-methylthiopentyl-1-phosphate. S-Methyl-5-thio-D-ribulose 1-phosphate <=> 2,3-Diketo-5-methylthiopentyl-1-phosphate + H2O (R07392, EC 4.2.1.109). Catalysed by methylthioribulose-1-phosphate dehydratase: V1499_08300.
(8) 2,3-Diketo-5-methylthiopentyl-1-phosphate <=> 2-Hydroxy-3-keto-5-methylthiopentenyl-1-phosphate. Reaction R07393.
(9) 2-Hydroxy-3-keto-5-methylthiopentenyl-1-phosphate <=> 1,2-Dihydroxy-5-(methylthio)pent-1-en-3-one. Reaction R07394.
(10) 1,2-Dihydroxy-5-(methylthio)pent-1-en-3-one <=> 4-Methylthio-2-oxobutanoic acid. Reaction R07364.
(11) 4-Methylthio-2-oxobutanoic acid => L-Methionine. Reaction R07396 or R12507.

[Reaction sequence 7]
(1) Oxaloacetate + Acetyl-CoA <=> Citrate. Citrate + CoA <=> Acetyl-CoA + H2O + Oxaloacetate (R00351, EC 2.3.3.5). Catalysed by 2-methylcitrate synthase: citZ (V1499_16130).
(2) Citrate <=> Isocitrate. Citrate <=> cis-Aconitate + H2O (R01325, EC 4.2.1.3). Catalysed by aconitate hydratase A / 2-methylisocitrate dehydratase: acnA (V1499_12320). Then: Isocitrate <=> cis-Aconitate + H2O (R01900, EC 4.2.1.3). Catalysed by aconitate hydratase A / 2-methylisocitrate dehydratase: acnA. Alternatively: Citrate <=> Isocitrate (R01324, EC 4.2.1.3). Catalysed by aconitate hydratase A / 2-methylisocitrate dehydratase: acnA.
(3) Isocitrate <=> 2-Oxoglutarate. Isocitrate + NADP+ <=> Oxalosuccinate + NADPH + H+ (R01899, EC 1.1.1.42). Catalysed by isocitrate dehydrogenase: icd (V1499_16125). Then: Oxalosuccinate <=> 2-Oxoglutarate + CO2 (R00268, EC 1.1.1.42). Catalysed by isocitrate dehydrogenase: icd. Alternatively: Isocitrate + NADP+ <=> 2-Oxoglutarate + CO2 + NADPH + H+ (R00267, EC 1.1.1.42). Catalysed by isocitrate dehydrogenase: icd.

[Reaction sequence 8 (genes listed for only part of it)]
(1) Oxaloacetate <=> Phosphoenolpyruvate. ATP + Oxaloacetate <=> ADP + Phosphoenolpyruvate + CO2 (R00341, EC 4.1.1.49). Catalysed by phosphoenolpyruvate carboxykinase (ATP): pckA (V1499_16645).
(2) Phosphoenolpyruvate <=> 2-Phospho-D-glycerate. Reaction R00658 (eno), as in step 9 of reaction sequence 4.
(3) 2-Phospho-D-glycerate <=> 3-Phospho-D-glycerate. Reaction R01518 (V1499_17145, gpmI), as in step 8 of reaction sequence 4.
(4) 3-Phospho-D-glycerate <=> 3-Phospho-D-glyceroyl phosphate. Reaction R01512.
(5) 3-Phospho-D-glyceroyl phosphate <=> D-Glyceraldehyde 3-phosphate. Reaction R01061 (gap, V1499_16085), as in step 6 of reaction sequence 4. Alternatively: Reaction R01063 (V1499_16085), as in step 6 of reaction sequence 4.
(6) D-Glyceraldehyde 3-phosphate <=> Glycerone phosphate. Reaction R01015 (tpiA), as in step 5 of reaction sequence 4.
(7) Glycerone phosphate + D-Glyceraldehyde 3-phosphate <=> D-Fructose 1,6-bisphosphate. Reaction R01068.
(8) D-Fructose 1,6-bisphosphate <=> D-Fructose 6-phosphate. D-Fructose 1,6-bisphosphate + H2O <=> D-Fructose 6-phosphate + Orthophosphate (R00762, EC 3.1.3.11). Catalysed by fructose-1,6-bisphosphatase II: glpX (V1499_21745).

[Reaction sequence 9 (genes listed for only part of it)]
(1) L-Aspartate <=> 4-Phospho-L-aspartate. Reaction R00480.
(2) 4-Phospho-L-aspartate <=> L-Aspartate 4-semialdehyde. L-Aspartate 4-semialdehyde + Orthophosphate + NADP+ <=> 4-Phospho-L-aspartate + NADPH + H+ (R02291, EC 1.2.1.11). Catalysed by aspartate-semialdehyde dehydrogenase: asd (V1499_09525).
(3) L-Aspartate 4-semialdehyde <=> (2S,4S)-4-Hydroxy-2,3,4,5-tetrahydrodipicolinate. L-Aspartate 4-semialdehyde + Pyruvate <=> (2S,4S)-4-Hydroxy-2,3,4,5-tetrahydrodipicolinate + H2O (R10147, EC 4.3.3.7). Catalysed by 4-hydroxy-tetrahydrodipicolinate synthase: dapA (V1499_09535).
(4) (2S,4S)-4-Hydroxy-2,3,4,5-tetrahydrodipicolinate <=> 2,3,4,5-Tetrahydrodipicolinate. 2,3,4,5-Tetrahydrodipicolinate + NAD+ + H2O <=> (2S,4S)-4-Hydroxy-2,3,4,5-tetrahydrodipicolinate + NADH + H+ (R04198, EC 1.17.1.8). Catalysed by 4-hydroxy-tetrahydrodipicolinate reductase: dapB (V1499_13690). Alternatively: 2,3,4,5-Tetrahydrodipicolinate + NADP+ + H2O <=> (2S,4S)-4-Hydroxy-2,3,4,5-tetrahydrodipicolinate + NADPH + H+ (R04199, EC 1.17.1.8). Catalysed by 4-hydroxy-tetrahydrodipicolinate reductase: dapB.
(5) 2,3,4,5-Tetrahydrodipicolinate <=> N-Acetyl-L-2-amino-6-oxopimelate. 2,3,4,5-Tetrahydrodipicolinate + Acetyl-CoA + H2O <=> N-Acetyl-L-2-amino-6-oxopimelate + CoA (R04364, EC 2.3.1.89). Catalysed by tetrahydrodipicolinate N-acetyltransferase: dapD (V1499_08510).
(6) N-Acetyl-L-2-amino-6-oxopimelate <=> N6-Acetyl-LL-2,6-diaminoheptanedioate. Reaction R04467.
(7) N6-Acetyl-LL-2,6-diaminoheptanedioate <=> LL-2,6-Diaminoheptanedioate. Reaction R02733.
(8) LL-2,6-Diaminoheptanedioate <=> meso-2,6-Diaminoheptanedioate (R02735, EC 5.1.1.7). Catalysed by diaminopimelate epimerase: dapF (V1499_13075).
(9) meso-2,6-Diaminoheptanedioate <=> L-Lysine. meso-2,6-Diaminoheptanedioate <=> L-Lysine + CO2 (R00451, EC 4.1.1.20). Catalysed by diaminopimelate decarboxylase: lysA (V1499_14065).

[Reaction sequence 10 (genes listed for only part of it)]
(1) L-Glutamate <=> L-Glutamyl-tRNA(Glu). tRNA(Glu) + L-Glutamate + ATP <=> L-Glutamyl-tRNA(Glu) + Diphosphate + AMP (R05578, EC 6.1.1.17, 6.1.1.24). Catalysed by glutamyl-tRNA synthetase: gltX (V1499_19020); nondiscriminating glutamyl-tRNA synthetase: gltX (V1499_00630).
(2) L-Glutamyl-tRNA(Glu) <=> (S)-4-Amino-5-oxopentanoate. L-Glutamyl-tRNA(Glu) + NADPH + H+ <=> (S)-4-Amino-5-oxopentanoate + tRNA(Glu) + NADP+ (R04109, EC 1.2.1.70). Catalysed by glutamyl-tRNA reductase: hemA (V1499_15800).
(3) (S)-4-Amino-5-oxopentanoate <=> 5-Aminolevulinate. Reaction R02272.
(4) 5-Aminolevulinate <=> Porphobilinogen. 2 5-Aminolevulinate <=> Porphobilinogen + 2 H2O (R00036, EC 4.2.1.24). Catalysed by porphobilinogen synthase: hemB (V1499_15775).
(5) Porphobilinogen <=> Hydroxymethylbilane. 4 Porphobilinogen + H2O <=> Hydroxymethylbilane + 4 Ammonia (R00084, EC 2.5.1.61). Catalysed by hydroxymethylbilane synthase: hemC (V1499_15785).
(6) Hydroxymethylbilane <=> Uroporphyrinogen III. Reaction R03165.
(7) Uroporphyrinogen III <=> Coproporphyrinogen III. Uroporphyrinogen III <=> Coproporphyrinogen III + 4 CO2 (R03197, EC 4.1.1.37). Catalysed by uroporphyrinogen decarboxylase: hemE (V1499_04960).
(8) Coproporphyrinogen III <=> Protoporphyrinogen IX. Reaction R03220 or R06895.
(9) Protoporphyrinogen IX <=> Protoporphyrin. Protoporphyrinogen IX + 3 Oxygen <=> Protoporphyrin + 3 Hydrogen peroxide (R03222, EC 1.3.3.4). Catalysed by protoporphyrinogen/coproporphyrinogen III oxidase: hemY (V1499_04970).
(10) Protoporphyrin <=> Heme. Protoporphyrin + Fe2+ <=> Heme + 2 H+ (R00310, EC 4.98.1.1). Catalysed by protoporphyrin/coproporphyrin ferrochelatase: hemH (V1499_04965).

[Reaction sequence 11 (genes listed for only part of it)]
(1) Phosphoenolpyruvate + D-Erythrose 4-phosphate <=> 2-Dehydro-3-deoxy-D-arabino-heptonate 7-phosphate. Reaction R01826.
(2) 2-Dehydro-3-deoxy-D-arabino-heptonate 7-phosphate <=> 3-Dehydroquinate. 2-Dehydro-3-deoxy-D-arabino-heptonate 7-phosphate <=> 3-Dehydroquinate + Orthophosphate (R03083, EC 4.2.3.4). Catalysed by 3-dehydroquinate synthase: aroB (V1499_13780).
(3) 3-Dehydroquinate <=> 3-Dehydroshikimate. 3-Dehydroquinate <=> 3-Dehydroshikimate + H2O (R03084, EC 4.2.1.10). Catalysed by 3-dehydroquinate dehydratase II: aroQ (V1499_14630).
(4) 3-Dehydroshikimate <=> Shikimate. Shikimate + NADP+ <=> 3-Dehydroshikimate + NADPH + H+ (R02413, EC 1.1.1.25). Catalysed by shikimate dehydrogenase: aroE (V1499_15235).
(5) Shikimate <=> Shikimate 3-phosphate. Reaction R02412.
(6) Shikimate 3-phosphate <=> 5-O-(1-Carboxyvinyl)-3-phosphoshikimate. Phosphoenolpyruvate + Shikimate 3-phosphate <=> Orthophosphate + 5-O-(1-Carboxyvinyl)-3-phosphoshikimate (R03460, EC 2.5.1.19). Catalysed by 3-phosphoshikimate 1-carboxyvinyltransferase: aroA (V1499_13765).
(7) 5-O-(1-Carboxyvinyl)-3-phosphoshikimate <=> Chorismate. 5-O-(1-Carboxyvinyl)-3-phosphoshikimate <=> Chorismate + Orthophosphate (R01714, EC 4.2.3.5). Catalysed by chorismate synthase: aroC (V1499_13785).

This pathway is Metabolic pathways - Neobacillus oceani.
KEGG pathway noce01100
Class: Pathway map
